Coenzyme M Biosynthesis in Methanosarcina acetivorans C2A
Subsystem of OptFlux repository model iMB745, a genome-scale metabolic model of Methanosarcina acetivorans C2A. It holds 4 reactions and 1 gene.
The model file names no subsystems; reactions are grouped by the subsystem or pathway that their identifiers have in BiGG, VMH, KEGG or MetaCyc, so a group may be only a fragment of its pathway.

1. SPDC, EC 4.1.1.79
   3spyr + h => 2saa + co2  (cytoplasm)
   Genes: comE

2. SMTZS
   2saa + cys-L => 2tcc + h2o  (cytoplasm)

3. SECS
   2tcc + h + nadh => nad + sec  (cytoplasm)

4. COMS
   h2o + sec => com + nh4 + pyr  (cytoplasm)